Pathway: Purine metabolism - Beijerinckiaceae bacterium MG08
KEGG pathway bbai00230
Organism: Beijerinckiaceae bacterium MG08 (Prokaryotes > Bacteria > Alphaproteobacteria > unclassified Beijerinckiaceae)
Projected from a reference pathway through KEGG orthologs, so not all of it need apply to this organism.
Only part of this genome's gene assignments is listed here.
Class: Metabolism > Nucleotide metabolism

Reactions
* 5'-Phosphoribosylglycinamide => 5'-Phosphoribosyl-N-formylglycinamide. 10-Formyltetrahydrofolate + 5'-Phosphoribosylglycinamide <=> Tetrahydrofolate + 5'-Phosphoribosyl-N-formylglycinamide (R04325, EC 2.1.2.2). Catalysed by phosphoribosylglycinamide formyltransferase 1: CU048_08505.
* 5-Carboxyamino-1-(5-phospho-D-ribosyl)imidazole <=> 1-(5-Phospho-D-ribosyl)-5-amino-4-imidazolecarboxylate (R07405, EC 5.4.99.18). Catalysed by 5-(carboxyamino)imidazole ribonucleotide mutase: purE (CU048_10665).
* 1-(5'-Phosphoribosyl)-5-amino-4-imidazolecarboxamide => 1-(5'-Phosphoribosyl)-5-formamido-4-imidazolecarboxamide. 10-Formyltetrahydrofolate + 1-(5'-Phosphoribosyl)-5-amino-4-imidazolecarboxamide <=> Tetrahydrofolate + 1-(5'-Phosphoribosyl)-5-formamido-4-imidazolecarboxamide (R04560, EC 2.1.2.3). Catalysed by phosphoribosylaminoimidazolecarboxamide formyltransferase / IMP cyclohydrolase: purH (CU048_15115).
* 1-(5'-Phosphoribosyl)-5-formamido-4-imidazolecarboxamide <=> IMP. IMP + H2O <=> 1-(5'-Phosphoribosyl)-5-formamido-4-imidazolecarboxamide (R01127, EC 3.5.4.10). Catalysed by phosphoribosylaminoimidazolecarboxamide formyltransferase / IMP cyclohydrolase: purH.
* IMP => Inosine. IMP + H2O <=> Inosine + Orthophosphate (R01126, EC 3.1.3.5). Catalysed by 5'-nucleotidase: CU048_09740.
* AMP => Adenosine. AMP + H2O <=> Adenosine + Orthophosphate (R00183, EC 3.1.3.5). Catalysed by 5'-nucleotidase: CU048_09740.
* GMP => Guanosine. GMP + H2O <=> Guanosine + Orthophosphate (R01227, EC 3.1.3.5). Catalysed by 5'-nucleotidase: CU048_09740.
* dAMP <=> Deoxyadenosine. dAMP + H2O <=> Deoxyadenosine + Orthophosphate (R02088, EC 3.1.3.5). Catalysed by 5'-nucleotidase: CU048_09740.
* Xanthine => Xanthosine 5'-phosphate. Xanthosine 5'-phosphate + Diphosphate <=> Xanthine + 5-Phospho-alpha-D-ribose 1-diphosphate (R02142, EC 2.4.2.22). Catalysed by xanthine phosphoribosyltransferase: CU048_10510.
* Xanthosine 5'-phosphate => Xanthosine. Xanthosine 5'-phosphate + H2O <=> Xanthosine + Orthophosphate (R02719, EC 3.1.3.5). Catalysed by 5'-nucleotidase: CU048_09740.
* ATP => 3',5'-Cyclic AMP. ATP <=> 3',5'-Cyclic AMP + Diphosphate (R00089, EC 4.6.1.1). Catalysed by adenylate cyclase: CU048_13875.
* Guanine => GMP. GMP + Diphosphate <=> Guanine + 5-Phospho-alpha-D-ribose 1-diphosphate (R01229, EC 2.4.2.22). Catalysed by xanthine phosphoribosyltransferase: CU048_10510.
* dGTP => dGMP. dGTP + H2O <=> dGMP + Diphosphate (R01855, EC 3.6.1.-). Catalysed by XTP/dITP diphosphohydrolase: rdgB (CU048_06235).
* dGMP <=> Deoxyguanosine. dGMP + H2O <=> Deoxyguanosine + Orthophosphate (R01968, EC 3.1.3.5). Catalysed by 5'-nucleotidase: CU048_09740.
* GTP => 3',5'-Cyclic GMP. GTP <=> 3',5'-Cyclic GMP + Diphosphate (R00434, EC 4.6.1.1). Catalysed by adenylate cyclase: CU048_13875.
* ITP => IMP. ITP + H2O <=> IMP + Diphosphate (R00720, EC 3.6.1.66). Catalysed by XTP/dITP diphosphohydrolase: rdgB.
* XTP => Xanthosine 5'-phosphate. XTP + H2O <=> Xanthosine 5'-phosphate + Diphosphate (R02720, EC 3.6.1.66). Catalysed by XTP/dITP diphosphohydrolase: rdgB.
* dITP => 2'-Deoxyinosine 5'-phosphate. dITP + H2O <=> 2'-Deoxyinosine 5'-phosphate + Diphosphate (R03531, EC 3.6.1.66). Catalysed by XTP/dITP diphosphohydrolase: rdgB.

Modules complete in this genome
* De novo purine biosynthesis, PRPP + glutamine => IMP (M00048)
